Carbon metabolism - Pantoea anthophila
KEGG pathway pano01200
Organism: Pantoea anthophila (Prokaryotes > Bacteria > Enterobacteria > Pantoea)
Derived from the reference map by orthology, which does not show that the pathway is active here.
Only part of this genome's gene assignments is listed here.
Class: Pathway map

## Pentose phosphate pathway (Pentose phosphate cycle) (module M00004, complete in this genome)
1. beta-D-Glucose 6-phosphate => D-Glucono-1,5-lactone 6-phosphate. beta-D-Glucose 6-phosphate + NADP+ <=> D-Glucono-1,5-lactone 6-phosphate + NADPH + H+ (R02736, EC 1.1.1.363, 1.1.1.49). Catalysed by glucose-6-phosphate 1-dehydrogenase: zwf (OJ965_10405). Alternatively: beta-D-Glucose 6-phosphate + NAD+ <=> D-Glucono-1,5-lactone 6-phosphate + NADH + H+ (R10907, EC 1.1.1.363). Catalysed by glucose-6-phosphate 1-dehydrogenase: zwf.
2. D-Glucono-1,5-lactone 6-phosphate => 6-Phospho-D-gluconate. D-Glucono-1,5-lactone 6-phosphate + H2O <=> 6-Phospho-D-gluconate (R02035, EC 3.1.1.31). Catalysed by 6-phosphogluconolactonase: OJ965_09765, pgl (OJ965_15420).
3. 6-Phospho-D-gluconate => D-Ribulose 5-phosphate. 6-Phospho-D-gluconate + NADP+ <=> D-Ribulose 5-phosphate + CO2 + NADPH + H+ (R01528, EC 1.1.1.44). Catalysed by 6-phosphogluconate dehydrogenase: gndA (OJ965_09120). Alternatively: 6-Phospho-D-gluconate + NAD+ <=> D-Ribulose 5-phosphate + CO2 + NADH + H+ (R10221, EC 1.1.1.343). Catalysed by 6-phosphogluconate dehydrogenase: gndA.
4. D-Ribulose 5-phosphate <=> D-Xylulose 5-phosphate (R01529, EC 5.1.3.1). Catalysed by ribulose-phosphate 3-epimerase: rpe (OJ965_04440).
5. From the product of step 3: D-Ribulose 5-phosphate <=> D-Ribose 5-phosphate. D-Ribose 5-phosphate <=> D-Ribulose 5-phosphate (R01056, EC 5.3.1.6). Catalysed by ribose 5-phosphate isomerase A: rpiA (OJ965_06175).
6. D-Ribose 5-phosphate + D-Xylulose 5-phosphate <=> Sedoheptulose 7-phosphate + D-Glyceraldehyde 3-phosphate. Sedoheptulose 7-phosphate + D-Glyceraldehyde 3-phosphate <=> D-Ribose 5-phosphate + D-Xylulose 5-phosphate (R01641, EC 2.2.1.1). Catalysed by transketolase: tkt (OJ965_06135), tkt (OJ965_07650), OJ965_13625, OJ965_13630.
7. Sedoheptulose 7-phosphate + D-Glyceraldehyde 3-phosphate <=> D-Erythrose 4-phosphate + D-Fructose 6-phosphate (R08575, EC 2.2.1.2). Catalysed by transaldolase: tal (OJ965_07655), tal (OJ965_17975).
8. D-Erythrose 4-phosphate + D-Xylulose 5-phosphate <=> D-Fructose 6-phosphate + D-Glyceraldehyde 3-phosphate. D-Fructose 6-phosphate + D-Glyceraldehyde 3-phosphate <=> D-Erythrose 4-phosphate + D-Xylulose 5-phosphate (R01067, EC 2.2.1.1). Catalysed by transketolase: tkt, OJ965_13625, OJ965_13630.
9. D-Fructose 6-phosphate <=> alpha-D-Glucose 6-phosphate. alpha-D-Glucose 6-phosphate <=> D-Fructose 6-phosphate (R13199, EC 5.3.1.9). Catalysed by glucose-6-phosphate isomerase: pgi (OJ965_19640).
10. alpha-D-Glucose 6-phosphate <=> beta-D-Glucose 6-phosphate (R02739, EC 5.3.1.9). Catalysed by glucose-6-phosphate isomerase: pgi.

## Glycolysis (Embden-Meyerhof pathway), glucose => pyruvate (module M00001, complete in this genome)
1. alpha-D-Glucose => alpha-D-Glucose 6-phosphate. ATP + alpha-D-Glucose <=> ADP + alpha-D-Glucose 6-phosphate (R01786, EC 2.7.1.2). Catalysed by glucokinase: glk (OJ965_07860).
2. alpha-D-Glucose 6-phosphate <=> D-Fructose 6-phosphate. Reaction R13199 (pgi), as in step 9 of module M00004.
3. D-Fructose 6-phosphate => D-Fructose 1,6-bisphosphate. ATP + D-Fructose 6-phosphate <=> ADP + D-Fructose 1,6-bisphosphate (R00756, EC 2.7.1.11). Catalysed by 6-phosphofructokinase 1: pfkA (OJ965_03295), OJ965_12025.
4. D-Fructose 1,6-bisphosphate <=> Glycerone phosphate + D-Glyceraldehyde 3-phosphate (R01068, EC 4.1.2.13). Catalysed by fructose-bisphosphate aldolase, class II: fbaA (OJ965_06150), OJ965_12010, OJ965_18305.
5. Glycerone phosphate <=> D-Glyceraldehyde 3-phosphate. D-Glyceraldehyde 3-phosphate <=> Glycerone phosphate (R01015, EC 5.3.1.1). Catalysed by triosephosphate isomerase (TIM): tpiA (OJ965_03310).
6. D-Glyceraldehyde 3-phosphate <=> 3-Phospho-D-glyceroyl phosphate. D-Glyceraldehyde 3-phosphate + Orthophosphate + NAD+ <=> 3-Phospho-D-glyceroyl phosphate + NADH + H+ (R01061, EC 1.2.1.12). Catalysed by glyceraldehyde 3-phosphate dehydrogenase (phosphorylating): gapA (OJ965_10820).
7. 3-Phospho-D-glyceroyl phosphate <=> 3-Phospho-D-glycerate. ATP + 3-Phospho-D-glycerate <=> ADP + 3-Phospho-D-glyceroyl phosphate (R01512, EC 2.7.2.3). Catalysed by phosphoglycerate kinase: pgk (OJ965_06145).
8. 3-Phospho-D-glycerate <=> 2-Phospho-D-glycerate. 2-Phospho-D-glycerate <=> 3-Phospho-D-glycerate (R01518, EC 5.4.2.11). Catalysed by 2,3-bisphosphoglycerate-dependent phosphoglycerate mutase: OJ965_00790, OJ965_02375, gpmA (OJ965_15475); 2,3-bisphosphoglycerate-dependent phosphoglycerate mutase: gpmB (OJ965_18025).
9. 2-Phospho-D-glycerate <=> Phosphoenolpyruvate. 2-Phospho-D-glycerate <=> Phosphoenolpyruvate + H2O (R00658, EC 4.2.1.11). Catalysed by enolase 1/2/3: eno (OJ965_00795), eno (OJ965_02380), eno (OJ965_06565).
10. Phosphoenolpyruvate => Pyruvate. ATP + Pyruvate <=> ADP + Phosphoenolpyruvate (R00200, EC 2.7.1.40). Catalysed by pyruvate kinase: pyk (OJ965_10395), pykF (OJ965_12650).

## Citrate cycle (TCA cycle, Krebs cycle) (module M00009, complete in this genome)
1. Acetyl-CoA + Oxaloacetate <=> Citrate. Citrate + CoA <=> Acetyl-CoA + H2O + Oxaloacetate (R00351, EC 2.3.3.1). Catalysed by citrate synthase: OJ965_15635.
2. Citrate => Isocitrate. Citrate <=> cis-Aconitate + H2O (R01325, EC 4.2.1.3). Catalysed by aconitate hydratase: acnA (OJ965_11120); aconitate hydratase 2 / 2-methylisocitrate dehydratase: acnB (OJ965_17560). Then: Isocitrate <=> cis-Aconitate + H2O (R01900, EC 4.2.1.3). Catalysed by aconitate hydratase: acnA; aconitate hydratase 2 / 2-methylisocitrate dehydratase: acnB. Alternatively: Citrate <=> Isocitrate (R01324, EC 4.2.1.3). Catalysed by aconitate hydratase: acnA; aconitate hydratase 2 / 2-methylisocitrate dehydratase: acnB.
3. Isocitrate => 2-Oxoglutarate. Isocitrate + NADP+ <=> Oxalosuccinate + NADPH + H+ (R01899, EC 1.1.1.42). Catalysed by isocitrate dehydrogenase: icd (OJ965_13715). Then: Oxalosuccinate <=> 2-Oxoglutarate + CO2 (R00268, EC 1.1.1.42). Catalysed by isocitrate dehydrogenase: icd. Alternatively: Isocitrate + NADP+ <=> 2-Oxoglutarate + CO2 + NADPH + H+ (R00267, EC 1.1.1.42). Catalysed by isocitrate dehydrogenase: icd.
4. 2-Oxoglutarate + Enzyme N6-(lipoyl)lysine => [Dihydrolipoyllysine-residue succinyltransferase] S-succinyldihydrolipoyllysine. 2-Oxoglutarate + Thiamin diphosphate <=> 3-Carboxy-1-hydroxypropyl-ThPP + CO2 (R00621, EC 1.2.4.2). Catalysed by 2-oxoglutarate dehydrogenase E1 component: sucA (OJ965_15610). Then: 3-Carboxy-1-hydroxypropyl-ThPP + Enzyme N6-(lipoyl)lysine <=> [Dihydrolipoyllysine-residue succinyltransferase] S-succinyldihydrolipoyllysine + Thiamin diphosphate (R03316, EC 1.2.4.2). Catalysed by 2-oxoglutarate dehydrogenase E1 component: sucA. Alternatively: 2-Oxoglutarate + Enzyme N6-(lipoyl)lysine <=> [Dihydrolipoyllysine-residue succinyltransferase] S-succinyldihydrolipoyllysine + CO2 (R01700, EC 1.2.4.2). Catalysed by 2-oxoglutarate dehydrogenase E1 component: sucA.
5. [Dihydrolipoyllysine-residue succinyltransferase] S-succinyldihydrolipoyllysine => Succinyl-CoA + Enzyme N6-(dihydrolipoyl)lysine. Succinyl-CoA + Enzyme N6-(dihydrolipoyl)lysine <=> CoA + [Dihydrolipoyllysine-residue succinyltransferase] S-succinyldihydrolipoyllysine (R02570, EC 2.3.1.61). Catalysed by 2-oxoglutarate dehydrogenase E2 component (dihydrolipoamide succinyltransferase): odhB (OJ965_15605).
6. Enzyme N6-(dihydrolipoyl)lysine => Enzyme N6-(lipoyl)lysine. Enzyme N6-(dihydrolipoyl)lysine + NAD+ <=> Enzyme N6-(lipoyl)lysine + NADH + H+ (R07618, EC 1.8.1.4). Catalysed by dihydrolipoyl dehydrogenase: lpdA (OJ965_17585).
7. Succinyl-CoA <=> Succinate. ATP + Succinate + CoA <=> ADP + Orthophosphate + Succinyl-CoA (R00405, EC 6.2.1.5). Catalysed by succinyl-CoA synthetase alpha subunit: sucD (OJ965_15595); succinyl-CoA synthetase beta subunit: sucC (OJ965_15600).
8. Succinate <=> Fumarate. Quinone + Succinate <=> Hydroquinone + Fumarate (R02164, EC 1.3.5.1). Catalysed by succinate dehydrogenase flavoprotein subunit: sdhA (OJ965_15620); succinate dehydrogenase iron-sulfur subunit: OJ965_15615; succinate dehydrogenase cytochrome b subunit: sdhC (OJ965_15630); succinate dehydrogenase membrane anchor subunit: sdhD (OJ965_15625).
9. Fumarate <=> (S)-Malate. (S)-Malate <=> Fumarate + H2O (R01082, EC 4.2.1.2). Catalysed by fumarate hydratase, class I: fumA (OJ965_01715); fumarate hydratase, class II: fumC (OJ965_12195).
10. (S)-Malate => Oxaloacetate. (S)-Malate + NAD+ <=> Oxaloacetate + NADH + H+ (R00342, EC 1.1.1.37). Catalysed by malate dehydrogenase: mdh (OJ965_05065). Alternatively: (S)-Malate + Quinone <=> Oxaloacetate + Hydroquinone (R00361, EC 1.1.5.4). Catalysed by malate dehydrogenase (quinone): mqo (OJ965_01685), mqo (OJ965_03630).

## Glyoxylate cycle (module M00012, complete in this genome)
1. Acetyl-CoA + Oxaloacetate <=> Citrate. Reaction R00351 (OJ965_15635), as in step 1 of module M00009.
2. Citrate => cis-Aconitate. Reaction R01325 (acnA, acnB), as in step 2 of module M00009.
3. cis-Aconitate => Isocitrate. Reaction R01900 (acnA, acnB), as in step 2 of module M00009.
4. Isocitrate => Glyoxylate. Isocitrate <=> Succinate + Glyoxylate (R00479, EC 4.1.3.1). Catalysed by isocitrate/methylisocitrate lyase: aceA (OJ965_19680).
5. Acetyl-CoA + Glyoxylate <=> (S)-Malate. (S)-Malate + CoA <=> Acetyl-CoA + H2O + Glyoxylate (R00472, EC 2.3.3.9). Catalysed by malate synthase: aceB (OJ965_19685).
6. (S)-Malate <=> Oxaloacetate. Reaction R00342 (mdh), as in step 10 of module M00009.

## Glycine cleavage system (module M00621, complete in this genome)
1. Glycine + Lipoylprotein <=> [Protein]-S8-aminomethyldihydrolipoyllysine + CO2 (R03425, EC 1.4.4.2). Catalysed by glycine cleavage system P protein (glycine dehydrogenase): gcvP (OJ965_06230).
2. [Protein]-S8-aminomethyldihydrolipoyllysine + Tetrahydrofolate <=> Dihydrolipoylprotein + 5,10-Methylenetetrahydrofolate + Ammonia (R04125, EC 2.1.2.10). Catalysed by glycine cleavage system T protein (aminomethyltransferase): gcvT (OJ965_06220).
3. Dihydrolipoylprotein => Lipoylprotein. Dihydrolipoylprotein + NAD+ <=> Lipoylprotein + NADH + H+ (R03815, EC 1.8.1.4). Catalysed by dihydrolipoyl dehydrogenase: lpdA.
4. From the substrate of step 2: Glycine + Tetrahydrofolate => Ammonia + 5,10-Methylenetetrahydrofolate. Glycine + Tetrahydrofolate + NAD+ <=> 5,10-Methylenetetrahydrofolate + Ammonia + CO2 + NADH + H+ (R01221, EC 1.4.1.27). Catalysed by glycine cleavage system P protein (glycine dehydrogenase): gcvP; dihydrolipoyl dehydrogenase: lpdA; glycine cleavage system T protein (aminomethyltransferase): gcvT; glycine cleavage system H protein: gcvH (OJ965_06225).

## Serine biosynthesis, glycerate-3P => serine (module M00020, complete in this genome)
1. 3-Phospho-D-glycerate => 3-Phosphonooxypyruvate. 3-Phospho-D-glycerate + NAD+ <=> 3-Phosphonooxypyruvate + NADH + H+ (R01513, EC 1.1.1.95). Catalysed by D-3-phosphoglycerate dehydrogenase / 2-oxoglutarate reductase: OJ965_02040, serA (OJ965_06180), OJ965_21020, OJ965_21055.
2. 3-Phosphonooxypyruvate => O-Phospho-L-serine. O-Phospho-L-serine + 2-Oxoglutarate <=> 3-Phosphonooxypyruvate + L-Glutamate (R04173, EC 2.6.1.52). Catalysed by phosphoserine aminotransferase: serC (OJ965_14695).
3. O-Phospho-L-serine => L-Serine. O-Phospho-L-serine + H2O <=> L-Serine + Orthophosphate (R00582, EC 3.1.3.3). Catalysed by phosphoserine phosphatase: serB (OJ965_18115).

## Cysteine biosynthesis, serine => cysteine (module M00021, complete in this genome)
1. L-Serine => O-Acetyl-L-serine. L-Serine + Acetyl-CoA <=> O-Acetyl-L-serine + CoA (R00586, EC 2.3.1.30). Catalysed by serine O-acetyltransferase: cysE (OJ965_03260).
2. O-Acetyl-L-serine + Hydrogen sulfide => L-Cysteine. O-Acetyl-L-serine + Hydrogen sulfide <=> L-Cysteine + Acetate (R00897, EC 2.5.1.47). Catalysed by cysteine synthase: cysK (OJ965_07750), OJ965_16390.

## Phosphate acetyltransferase-acetate kinase pathway, acetyl-CoA => acetate (module M00579, complete in this genome)
1. Acetyl-CoA <=> Acetyl phosphate. Acetyl-CoA + Orthophosphate <=> CoA + Acetyl phosphate (R00230, EC 2.3.1.8). Catalysed by phosphate acetyltransferase: pta (OJ965_08365).
2. Acetyl phosphate <=> Acetate. ATP + Acetate <=> ADP + Acetyl phosphate (R00315, EC 2.7.2.1). Catalysed by acetate kinase: ackA (OJ965_08370).

## Reductive pentose phosphate cycle (Calvin cycle) (module M00165, partly present)
1. CO2 + D-Ribulose 1,5-bisphosphate => 3-Phospho-D-glycerate. Reaction R00024.
2. 3-Phospho-D-glycerate <=> 3-Phospho-D-glyceroyl phosphate. Reaction R01512 (pgk), as in step 7 of module M00001.
3. 3-Phospho-D-glyceroyl phosphate <=> D-Glyceraldehyde 3-phosphate. Reaction R01061 (gapA), as in step 6 of module M00001.
4. D-Glyceraldehyde 3-phosphate <=> Glycerone phosphate. Reaction R01015 (tpiA), as in step 5 of module M00001.
5. D-Glyceraldehyde 3-phosphate + Glycerone phosphate <=> D-Fructose 1,6-bisphosphate. Reaction R01068 (fbaA, OJ965_12010, OJ965_18305), as in step 4 of module M00001.
6. D-Fructose 1,6-bisphosphate => D-Fructose 6-phosphate. D-Fructose 1,6-bisphosphate + H2O <=> D-Fructose 6-phosphate + Orthophosphate (R00762, EC 3.1.3.11). Catalysed by fructose-1,6-bisphosphatase II: glpX (OJ965_03335); fructose-1,6-bisphosphatase I: fbp (OJ965_05295).
7. D-Fructose 6-phosphate + D-Glyceraldehyde 3-phosphate <=> D-Erythrose 4-phosphate + D-Xylulose 5-phosphate. Reaction R01067 (tkt, OJ965_13625, OJ965_13630), as in step 8 of module M00004.
8. D-Erythrose 4-phosphate + Glycerone phosphate => Sedoheptulose 1,7-bisphosphate. Sedoheptulose 1,7-bisphosphate <=> Glycerone phosphate + D-Erythrose 4-phosphate (R01829, EC 4.1.2.13). Catalysed by fructose-bisphosphate aldolase, class II: fbaA, OJ965_12010, OJ965_18305.
9. From the product of step 7: D-Erythrose 4-phosphate + D-Fructose 6-phosphate <=> Sedoheptulose 7-phosphate + D-Glyceraldehyde 3-phosphate. Reaction R08575 (tal), as in step 7 of module M00004.
10. From the product of step 8: Sedoheptulose 1,7-bisphosphate => Sedoheptulose 7-phosphate. Reaction R01845.
11. Sedoheptulose 7-phosphate + D-Glyceraldehyde 3-phosphate <=> D-Ribose 5-phosphate + D-Xylulose 5-phosphate. Reaction R01641 (tkt, OJ965_13625, OJ965_13630), as in step 6 of module M00004.
12. D-Ribose 5-phosphate <=> D-Ribulose 5-phosphate. Reaction R01056 (rpiA), as in step 5 of module M00004.
13. From the product of step 11: D-Xylulose 5-phosphate <=> D-Ribulose 5-phosphate. Reaction R01529 (rpe), as in step 4 of module M00004.
14. D-Ribulose 5-phosphate => D-Ribulose 1,5-bisphosphate. ATP + D-Ribulose 5-phosphate <=> ADP + D-Ribulose 1,5-bisphosphate (R01523, EC 2.7.1.19). Catalysed by phosphoribulokinase: OJ965_04520.

## Methylcitrate cycle (module M00982, partly present)
1. Oxaloacetate + Propanoyl-CoA <=> 2-Methylcitrate. Reaction R00931.
2. 2-Methylcitrate => 2-Methyl-trans-aconitate. Reaction R11263.
3. 2-Methyl-trans-aconitate => (Z)-But-2-ene-1,2,3-tricarboxylate. Reaction R11264.
Alternative to steps 2-3: 2-Methylcitrate => (Z)-But-2-ene-1,2,3-tricarboxylate. 2-Methylcitrate <=> (Z)-But-2-ene-1,2,3-tricarboxylate + H2O (R04424, EC 4.2.1.79). Catalysed by 2-methylcitrate dehydratase: OJ965_09400.
4. (Z)-But-2-ene-1,2,3-tricarboxylate <=> (2S,3R)-3-Hydroxybutane-1,2,3-tricarboxylate. (2S,3R)-3-Hydroxybutane-1,2,3-tricarboxylate <=> (Z)-But-2-ene-1,2,3-tricarboxylate + H2O (R04425, EC 4.2.1.99). Catalysed by aconitate hydratase 2 / 2-methylisocitrate dehydratase: acnB; aconitate hydratase A / 2-methylisocitrate dehydratase: acnA.
5. (2S,3R)-3-Hydroxybutane-1,2,3-tricarboxylate <=> Succinate. (2S,3R)-3-Hydroxybutane-1,2,3-tricarboxylate <=> Pyruvate + Succinate (R00409, EC 4.1.3.30). Catalysed by isocitrate/methylisocitrate lyase: aceA.
6. Succinate <=> Fumarate. Reaction R02164 (sdhA, OJ965_15615, sdhC, sdhD), as in step 8 of module M00009.
7. Fumarate <=> (S)-Malate. Reaction R01082 (fumA, fumC), as in step 9 of module M00009.
8. (S)-Malate => Oxaloacetate. Reaction R00342 (mdh), as in step 10 of module M00009. Alternatively: Reaction R00361 (mqo), as in step 10 of module M00009.

## Formaldehyde assimilation, serine pathway (module M00346, partly present)
1. Glycine => L-Serine. 5,10-Methylenetetrahydrofolate + Glycine + H2O <=> Tetrahydrofolate + L-Serine (R00945, EC 2.1.2.1). Catalysed by glycine hydroxymethyltransferase: OJ965_07300.
2. L-Serine => Hydroxypyruvate. Reaction R00588.
3. Hydroxypyruvate => D-Glycerate. D-Glycerate + NAD+ <=> Hydroxypyruvate + NADH + H+ (R01388, EC 1.1.1.29). Catalysed by glycerate dehydrogenase: OJ965_01880.
4. D-Glycerate => 2-Phospho-D-glycerate. Reaction R08572.
5. 2-Phospho-D-glycerate <=> Phosphoenolpyruvate. Reaction R00658 (eno), as in step 9 of module M00001.
6. Phosphoenolpyruvate => Oxaloacetate. Orthophosphate + Oxaloacetate <=> H2O + Phosphoenolpyruvate + CO2 (R00345, EC 4.1.1.31). Catalysed by phosphoenolpyruvate carboxylase: ppc (OJ965_03425).
7. Oxaloacetate <=> (S)-Malate. Reaction R00342 (mdh), as in step 10 of module M00009.
8. (S)-Malate => L-Malyl-CoA. Reaction R01256.
9. L-Malyl-CoA <=> Glyoxylate. Reaction R00473.
10. Glyoxylate => Glycine. Reaction R00588.

## Semi-phosphorylative Entner-Doudoroff pathway, gluconate => glycerate-3P (module M00308, partly present)
1. D-Gluconic acid => 2-Dehydro-3-deoxy-D-gluconate. Reaction R01538.
2. 2-Dehydro-3-deoxy-D-gluconate => 2-Dehydro-3-deoxy-6-phospho-D-gluconate. ATP + 2-Dehydro-3-deoxy-D-gluconate <=> ADP + 2-Dehydro-3-deoxy-6-phospho-D-gluconate (R01541, EC 2.7.1.45). Catalysed by 2-dehydro-3-deoxygluconokinase: OJ965_02640, OJ965_20250.
3. 2-Dehydro-3-deoxy-6-phospho-D-gluconate <=> D-Glyceraldehyde 3-phosphate + Pyruvate (R05605, EC 4.1.2.14). Catalysed by 2-dehydro-3-deoxyphosphogluconate aldolase / (4S)-4-hydroxy-2-oxoglutarate aldolase: OJ965_10410.
4. D-Glyceraldehyde 3-phosphate <=> 3-Phospho-D-glyceroyl phosphate. Reaction R01061 (gapA), as in step 6 of module M00001.
5. 3-Phospho-D-glyceroyl phosphate <=> 3-Phospho-D-glycerate. Reaction R01512 (pgk), as in step 7 of module M00001.

## Further reactions
Acetyl-CoA => Malonyl-CoA. ATP + Acetyl-CoA + HCO3- <=> ADP + Orthophosphate + Malonyl-CoA (R00742, EC 6.4.1.2). Catalysed by acetyl-CoA carboxylase, biotin carboxylase subunit: accC (OJ965_04950); acetyl-CoA carboxylase carboxyl transferase subunit alpha: accA (OJ965_17245); acetyl-CoA carboxylase carboxyl transferase subunit beta: accD (OJ965_08280); acetyl-CoA carboxylase biotin carboxyl carrier protein: accB (OJ965_04955).
3-Hydroxypropionyl-CoA => Propenoyl-CoA. 3-Hydroxypropionyl-CoA <=> Propenoyl-CoA + H2O (R03045, EC 4.2.1.17). Catalysed by 3-hydroxyacyl-CoA dehydrogenase / enoyl-CoA hydratase / 3-hydroxybutyryl-CoA epimerase: fadJ (OJ965_08155); 3-hydroxyacyl-CoA dehydrogenase / enoyl-CoA hydratase / 3-hydroxybutyryl-CoA epimerase / enoyl-CoA isomerase: fadB (OJ965_19905).
Crotonoyl-CoA <=> (S)-3-Hydroxybutanoyl-CoA. (S)-3-Hydroxybutanoyl-CoA <=> Crotonoyl-CoA + H2O (R03026, EC 4.2.1.17). Catalysed by 3-hydroxyacyl-CoA dehydrogenase / enoyl-CoA hydratase / 3-hydroxybutyryl-CoA epimerase: fadJ; 3-hydroxyacyl-CoA dehydrogenase / enoyl-CoA hydratase / 3-hydroxybutyryl-CoA epimerase / enoyl-CoA isomerase: fadB.
(S)-3-Hydroxybutanoyl-CoA <=> Acetoacetyl-CoA. (S)-3-Hydroxybutanoyl-CoA + NAD+ <=> Acetoacetyl-CoA + NADH + H+ (R01975, EC 1.1.1.35). Catalysed by 3-hydroxyacyl-CoA dehydrogenase / enoyl-CoA hydratase / 3-hydroxybutyryl-CoA epimerase: fadJ; 3-hydroxyacyl-CoA dehydrogenase / enoyl-CoA hydratase / 3-hydroxybutyryl-CoA epimerase / enoyl-CoA isomerase: fadB.
Pyruvate => Phosphoenolpyruvate. ATP + Pyruvate + H2O <=> AMP + Phosphoenolpyruvate + Orthophosphate (R00199, EC 2.7.9.2). Catalysed by pyruvate, water dikinase: ppsA (OJ965_12715).
Hydrogen peroxide => Oxygen. 2 Hydrogen peroxide <=> Oxygen + 2 H2O (R00009, EC 1.11.1.6). Catalysed by catalase: OJ965_00965, katE (OJ965_12445).
(S)-Malate <=> Pyruvate. (S)-Malate + NAD+ <=> Pyruvate + CO2 + NADH + H+ (R00214, EC 1.1.1.38). Catalysed by malate dehydrogenase (oxaloacetate-decarboxylating): OJ965_08835.
Acetate => Acetyl-CoA. ATP + Acetate + CoA <=> AMP + Diphosphate + Acetyl-CoA (R00235, EC 6.2.1.1). Catalysed by acetyl-CoA synthetase: acs (OJ965_19390).
10-Formyltetrahydrofolate => 5,10-Methenyltetrahydrofolate. 5,10-Methenyltetrahydrofolate + H2O <=> 10-Formyltetrahydrofolate + H+ (R01655, EC 3.5.4.9). Catalysed by methylenetetrahydrofolate dehydrogenase (NADP+) / methenyltetrahydrofolate cyclohydrolase: folD (OJ965_16110).
5,10-Methenyltetrahydrofolate => 5,10-Methylenetetrahydrofolate. 5,10-Methylenetetrahydrofolate + NADP+ <=> 5,10-Methenyltetrahydrofolate + NADPH (R01220, EC 1.5.1.5). Catalysed by methylenetetrahydrofolate dehydrogenase (NADP+) / methenyltetrahydrofolate cyclohydrolase: folD.
5,10-Methylenetetrahydrofolate => 5-Methyltetrahydrofolate. 5-Methyltetrahydrofolate + NAD+ <=> 5,10-Methylenetetrahydrofolate + NADH + H+ (R07168, EC 1.5.1.54). Catalysed by methylenetetrahydrofolate reductase (NADH): metF (OJ965_03420).
3-Oxopropanoate => Acetyl-CoA. 3-Oxopropanoate + CoA + NAD+ <=> Acetyl-CoA + CO2 + NADH + H+ (R00705, EC 1.2.1.18, 1.2.1.27). Catalysed by malonate-semialdehyde dehydrogenase (acetylating) / methylmalonate-semialdehyde dehydrogenase: OJ965_03985.
3-Oxopropanoate => Acetyl-CoA. 3-Oxopropanoate + CoA + NADP+ <=> Acetyl-CoA + CO2 + NADPH + H+ (R00706, EC 1.2.1.18). Catalysed by malonate-semialdehyde dehydrogenase (acetylating) / methylmalonate-semialdehyde dehydrogenase: OJ965_03985.
Oxaloacetate => Phosphoenolpyruvate. ATP + Oxaloacetate <=> ADP + Phosphoenolpyruvate + CO2 (R00341, EC 4.1.1.49). Catalysed by phosphoenolpyruvate carboxykinase (ATP): pckA (OJ965_04345).
D-Ribose 5-phosphate <=> 5-Phospho-alpha-D-ribose 1-diphosphate. ATP + D-Ribose 5-phosphate <=> AMP + 5-Phospho-alpha-D-ribose 1-diphosphate (R01049, EC 2.7.6.1). Catalysed by ribose-phosphate pyrophosphokinase: prs (OJ965_13105).
2-Oxoglutarate <=> L-Glutamate. L-Glutamate + NADP+ + H2O <=> 2-Oxoglutarate + Ammonia + NADPH + H+ (R00248, EC 1.4.1.3). Catalysed by glutamate dehydrogenase (NAD(P)+): OJ965_01315.
Pyruvate => Acetyl-CoA. Pyruvate + CoA + NAD+ <=> Acetyl-CoA + CO2 + NADH + H+ (R00209, EC 1.2.1.104). Catalysed by pyruvate dehydrogenase E1 component: aceE (OJ965_17595); dihydrolipoyl dehydrogenase: lpdA; pyruvate dehydrogenase E2 component (dihydrolipoyllysine-residue acetyltransferase): aceF (OJ965_17590).
2-Oxoglutarate => Succinyl-CoA. 2-Oxoglutarate + CoA + NAD+ <=> Succinyl-CoA + CO2 + NADH + H+ (R08549, EC 1.2.1.105). Catalysed by 2-oxoglutarate dehydrogenase E1 component: sucA; dihydrolipoyl dehydrogenase: lpdA; 2-oxoglutarate dehydrogenase E2 component (dihydrolipoamide succinyltransferase): odhB.
alpha-D-Glucose 6-phosphate <=> beta-D-Fructose 6-phosphate (R02740, EC 5.3.1.9). Catalysed by glucose-6-phosphate isomerase: pgi.
L-Serine => Ammonia + Pyruvate. L-Serine <=> Pyruvate + Ammonia (R00220, EC 4.3.1.17, 4.3.1.19). Catalysed by L-serine dehydratase: OJ965_10660; threonine dehydratase: ilvA (OJ965_03570); L-serine/L-threonine ammonia-lyase: OJ965_12035.
Formate => CO2. Formate + NAD+ <=> H+ + CO2 + NADH (R00519, EC 1.17.1.9). Catalysed by formate dehydrogenase major subunit: fdhF (OJ965_01485); formate dehydrogenase iron-sulfur subunit: fdxH (OJ965_20470); formate dehydrogenase subunit gamma: fdoI (OJ965_20475).
D-Gluconic acid => 6-Phospho-D-gluconate. ATP + D-Gluconic acid <=> ADP + 6-Phospho-D-gluconate (R01737, EC 2.7.1.12). Catalysed by gluconokinase: gntK (OJ965_04160).
Formaldehyde => Formate. S-Formylglutathione + H2O <=> Formate + Glutathione (R00527, EC 3.1.2.12). Catalysed by S-formylglutathione hydrolase: fghA (OJ965_08780).
Formaldehyde => Formate. Formaldehyde + NAD+ + H2O <=> Formate + NADH + H+ (R00604, EC 1.2.1.46). Catalysed by glutathione-independent formaldehyde dehydrogenase: OJ965_20720.
Formaldehyde => Formate. S-(Hydroxymethyl)glutathione + NAD+ <=> S-Formylglutathione + NADH + H+ (R06983, EC 1.1.1.284). Catalysed by S-(hydroxymethyl)glutathione dehydrogenase / alcohol dehydrogenase: OJ965_08785.
Links beta-D-Glucose and D-Glucono-1,5-lactone. beta-D-Glucose + NAD+ <=> D-Glucono-1,5-lactone + NADH + H+ (R01520, EC 1.1.1.47). Catalysed by glucose 1-dehydrogenase: OJ965_02075.
D-Glucono-1,5-lactone => D-Gluconic acid. D-Glucono-1,5-lactone + H2O <=> D-Gluconic acid (R01519, EC 3.1.1.17). Catalysed by gluconolactonase: OJ965_03655.
Links beta-D-Glucose and D-Glucono-1,5-lactone. beta-D-Glucose + NADP+ <=> D-Glucono-1,5-lactone + NADPH + H+ (R01521, EC 1.1.1.47). Catalysed by glucose 1-dehydrogenase: OJ965_02075.

## Modules complete in this genome
Serine biosynthesis, glycerate-3P => serine (M00020)
Cysteine biosynthesis, serine => cysteine (M00021)
Citrate cycle, first carbon oxidation, oxaloacetate => 2-oxoglutarate (M00010)
Citrate cycle, second carbon oxidation, 2-oxoglutarate => oxaloacetate (M00011)
Glyoxylate cycle (M00012)
Glycolysis, core module involving three-carbon compounds (M00002)
Pentose phosphate pathway (Pentose phosphate cycle) (M00004)
PRPP biosynthesis, ribose-5P => PRPP (M00005)
Pentose phosphate pathway, oxidative phase, glucose-6P => ribulose-5P (M00006)
Glycolysis (Embden-Meyerhof pathway), glucose => pyruvate (M00001)
Pentose phosphate pathway, non-oxidative phase, fructose-6P => ribose-5P (M00007)
Citrate cycle (TCA cycle, Krebs cycle) (M00009)
Glycine cleavage system (M00621)
Phosphate acetyltransferase-acetate kinase pathway, acetyl-CoA => acetate (M00579)
CAM (Crassulacean acid metabolism), dark (M00168)
Pyruvate oxidation, pyruvate => acetyl-CoA (M00307)
